1334 (emmaatlls/git_repository_emma): Fructose and mannose metabolism
Organism: an organism or community that the file does not name
3 reactions and 6 genes.
The model file names no subsystems; reactions are grouped by the subsystem or pathway that their identifiers have in BiGG, VMH, KEGG or MetaCyc, so a group may be only a fragment of its pathway.

reaction | equation | compartment | EC | gene rule | PMID
DGAK | Alpha D-glucose => D-Fructose | cytosol | - | BIPGIN_04239 | -
Mannose 1 phosphate guanylyltransferase | GTP + H+ + D-Mannose 1-phosphate => GDP-D-mannose + Diphosphate | cytosol | 2.7.7.13 | BIPGIN_00380 | -
D sorbitol dehydrogenase  D fructose producing | Nicotinamide adenine dinucleotide + D-Sorbitol => D-Fructose + H+ + Nicotinamide adenine dinucleotide - reduced | cytosol | 1.1.1.14, 1.1.1.15 | BIPGIN_02196 or BIPGIN_03398 or BIPGIN_04075 or BIPGIN_04240 | -